A KEGG organism pathway
Organism: Pseudonocardia sp. HH130629-09 (Prokaryotes > Bacteria > Actinomycetota > Pseudonocardia)
Derived from the reference map by orthology, which does not show that the pathway is active here.

Reaction sequence 1 (genes listed for only part of it):
1. Phenylacetic acid => Phenylacetyl-CoA. ATP + Phenylacetic acid + CoA <=> AMP + Diphosphate + Phenylacetyl-CoA (R02539, EC 6.2.1.30). Catalysed by phenylacetate-CoA ligase: XF36_18065, XF36_05670.
2. Phenylacetyl-CoA => 2-(1,2-Epoxy-1,2-dihydrophenyl)acetyl-CoA. Phenylacetyl-CoA + Oxygen + NADPH + H+ <=> 2-(1,2-Epoxy-1,2-dihydrophenyl)acetyl-CoA + H2O + NADP+ (R09838, EC 1.14.13.149). Catalysed by ring-1,2-phenylacetyl-CoA epoxidase subunit PaaA: XF36_05640; ring-1,2-phenylacetyl-CoA epoxidase subunit PaaB: XF36_05635; ring-1,2-phenylacetyl-CoA epoxidase subunit PaaC: XF36_05630; ring-1,2-phenylacetyl-CoA epoxidase subunit PaaD: XF36_05625; ring-1,2-phenylacetyl-CoA epoxidase subunit PaaE: XF36_05620.
3. 2-(1,2-Epoxy-1,2-dihydrophenyl)acetyl-CoA <=> 2-Oxepin-2(3H)-ylideneacetyl-CoA (R09837, EC 5.3.3.18). Catalysed by 2-(1,2-epoxy-1,2-dihydrophenyl)acetyl-CoA isomerase: XF36_10665, XF36_05660, XF36_03380.
4. 2-Oxepin-2(3H)-ylideneacetyl-CoA => 3-Oxo-5,6-dehydrosuberyl-CoA semialdehyde. 2-Oxepin-2(3H)-ylideneacetyl-CoA + H2O <=> 3-Oxo-5,6-dehydrosuberyl-CoA semialdehyde (R09836, EC 3.3.2.12). Catalysed by oxepin-CoA hydrolase / 3-oxo-5,6-dehydrosuberyl-CoA semialdehyde dehydrogenase: XF36_05665.
5. 3-Oxo-5,6-dehydrosuberyl-CoA semialdehyde => 3-Oxo-5,6-dehydrosuberyl-CoA. 3-Oxo-5,6-dehydrosuberyl-CoA semialdehyde + NADP+ + H2O <=> 3-Oxo-5,6-dehydrosuberyl-CoA + NADPH + H+ (R09820, EC 1.2.1.91). Catalysed by oxepin-CoA hydrolase / 3-oxo-5,6-dehydrosuberyl-CoA semialdehyde dehydrogenase: XF36_05665.
6. 3-Oxo-5,6-dehydrosuberyl-CoA => 5-Carboxy-2-pentenoyl-CoA. 3-Oxo-5,6-dehydrosuberyl-CoA + CoA <=> 5-Carboxy-2-pentenoyl-CoA + Acetyl-CoA (R09839, EC 2.3.1.223). Catalysed by 2-(1,2-epoxy-1,2-dihydrophenyl)acetyl-CoA isomerase: XF36_10665, XF36_05660, XF36_03380.
7. 5-Carboxy-2-pentenoyl-CoA => (3S)-3-Hydroxyadipyl-CoA. 5-Carboxy-2-pentenoyl-CoA + H2O <=> (3S)-3-Hydroxyadipyl-CoA (R06942, EC 4.2.1.17). Catalysed by enoyl-CoA hydratase: XF36_04540, XF36_00740, XF36_19155.
8. (3S)-3-Hydroxyadipyl-CoA => 3-Oxoadipyl-CoA. (3S)-3-Hydroxyadipyl-CoA + NAD+ <=> 3-Oxoadipyl-CoA + NADH + H+ (R06941, EC 1.1.1.157). Catalysed by 3-hydroxybutyryl-CoA dehydrogenase: XF36_19310, XF36_03240, XF36_21835, XF36_04500.
9. 3-Oxoadipyl-CoA => Succinyl-CoA. Reaction R00829. No gene is listed for this step.

Further reactions:
  trans-Cinnamate => cis-3-(3-Carboxyethenyl)-3,5-cyclohexadiene-1,2-diol. trans-Cinnamate + Oxygen + NADH + H+ <=> cis-3-(3-Carboxyethenyl)-3,5-cyclohexadiene-1,2-diol + NAD+ (R06783, EC 1.14.12.19). Catalysed by 3-phenylpropionate/trans-cinnamate dioxygenase ferredoxin component: XF36_06485.
  Phenylpropanoate => cis-3-(Carboxy-ethyl)-3,5-cyclo-hexadiene-1,2-diol. Phenylpropanoate + Oxygen + NADH + H+ <=> cis-3-(Carboxy-ethyl)-3,5-cyclo-hexadiene-1,2-diol + NAD+ (R06782, EC 1.14.12.19). Catalysed by 3-phenylpropionate/trans-cinnamate dioxygenase ferredoxin component: XF36_06485.
  Phenylacetyl-CoA => Phenylacetic acid. Phenylacetyl-CoA + H2O <=> Phenylacetic acid + CoA (R09840, EC 3.1.2.-). Catalysed by acyl-CoA thioesterase: XF36_27445.
  Phenylpyruvate <=> L-Phenylalanine. L-Phenylalanine + 2-Oxoglutarate <=> Phenylpyruvate + L-Glutamate (R00694, EC 2.6.1.9). Catalysed by histidinol-phosphate aminotransferase: XF36_15070, XF36_15520, XF36_24200, XF36_18885.
  Phenylpyruvate => 2-Hydroxyphenylacetate. Phenylpyruvate + Oxygen <=> 2-Hydroxyphenylacetate + CO2 (R01372, EC 1.13.11.27). Catalysed by 4-hydroxyphenylpyruvate dioxygenase: XF36_27660.
  2-Phenylacetamide => Phenylacetic acid. 2-Phenylacetamide + H2O <=> Phenylacetic acid + Ammonia (R02540, EC 3.5.1.4). Catalysed by amidase: XF36_16165, XF36_03685, XF36_23360, XF36_27665, XF36_28360, XF36_00760.
  L-Phenylalanine => 2-Phenylacetamide. L-Phenylalanine + Oxygen <=> 2-Phenylacetamide + CO2 (R00698, EC 1.11.1.21). Catalysed by catalase-peroxidase: XF36_02510.
  Phenethylamine <=> Phenylacetaldehyde. Phenethylamine + Oxygen + H2O <=> Phenylacetaldehyde + Ammonia + Hydrogen peroxide (R02613, EC 1.4.3.4). Catalysed by monoamine oxidase: XF36_16920.
  Phenylethyl alcohol <=> Phenylacetaldehyde. Phenylethyl alcohol + NAD+ <=> Phenylacetaldehyde + NADH + H+ (R02611, EC 1.1.1.90). Catalysed by aryl-alcohol dehydrogenase: XF36_13810.

The pathway described above: Phenylalanine metabolism - Pseudonocardia sp. HH130629-09
KEGG pathway pseh00360
Class: Metabolism > Amino acid metabolism
